Model Exported from COBRA Toolbox (Robaina/cgem_galapagos): Peptidoglycan biosynthesis
Organism: Prochlorococcus marinus subsp. pastoris str. CCMP1986
5 reactions and 6 genes.

1. UDP-N-acetylmuramoyl-L-alanyl-D-glutamyl-meso-2,6-diaminoheptanedioate:D-alanyl-D-alanine ligase(ADP-forming)
   ATP + D-Alanyl-D-alanine + UDP-N-acetylmuramoyl-L-alanyl-D-gamma-glutamyl-meso-2_6-diaminopimelate => ADP + Orthophosphate + UDP-N-acetylmuramoyl-L-alanyl-D-glutamyl-6-carboxy-L-lysyl-D-alanyl-D-alanine  (cytoplasm)
   Genes: COBRAProtein240 and COBRAProtein161

2. UDP-N-acetylmuramoyl-L-alanyl-gamma-D-glutamyl-meso-2,6-diaminopimeloyl-D-alanyl-D-alanine:undecaprenyl-phosphate phospho-N-acetylmuramoyl-pentapeptide-transferase
   UDP-N-acetylmuramoyl-L-alanyl-D-glutamyl-6-carboxy-L-lysyl-D-alanyl-D-alanine + di-trans_poly-cis-Undecaprenyl phosphate => UMP + Undecaprenyl-diphospho-N-acetylmuramoyl-L-alanyl-D-glutamyl-meso-2_6-diaminopimeloyl-D-alanyl-D-alanine  (cytoplasm)
   Genes: COBRAProtein566

3. UDP-N-acetyl-D-glucosamine:undecaprenyl-diphospho-N-acetylmuramoyl-L-alanyl-gamma-D-glutamyl-meso-2,6-diaminopimeloyl-D-alanyl-D-alanine 4-beta-N-acetylglucosaminlytransferase
   UDP-N-acetyl-alpha-D-glucosamine + Undecaprenyl-diphospho-N-acetylmuramoyl-L-alanyl-D-glutamyl-meso-2_6-diaminopimeloyl-D-alanyl-D-alanine => UDP + Undecaprenyl-diphospho-N-acetylmuramoyl-(N-acetylglucosamine)-L-alanyl-D-glutamyl-meso-2_6-diaminopimeloyl-D-alanyl-D-alanine  (cytoplasm)
   Genes: COBRAProtein79

4. [poly-N-acetyl-D-glucosaminyl-(1->4)-(N-acetyl-D-muramoylpentapeptide)]-diphosphoundecaprenol:[N-acetyl-D-glucosaminyl-(1->4)-N-acetyl-D-muramoylpentapeptide]-diphosphoundecaprenol polysaccharidetransferase
   Undecaprenyl-diphospho-N-acetylmuramoyl-(N-acetylglucosamine)-L-alanyl-D-glutamyl-meso-2_6-diaminopimeloyl-D-alanyl-D-alanine => di-trans_poly-cis-Undecaprenyl diphosphate + Peptidoglycan  (cytoplasm)
   Genes: COBRAProtein11

5. undecaprenyl-diphosphate phosphohydrolase
   H2O + di-trans_poly-cis-Undecaprenyl diphosphate => Orthophosphate + di-trans_poly-cis-Undecaprenyl phosphate  (cytoplasm)
   Genes: COBRAProtein346